2702.178 (emmamglass/bacterialvaginosis_interactions): Starch and sucrose metabolism
Organism: Gardnerella vaginalis
12 reactions and 12 genes.
The model file names no subsystems; reactions are grouped by the subsystem or pathway that their identifiers have in BiGG, VMH, KEGG or MetaCyc, so a group may be only a fragment of its pathway.
Gene identifiers with a prefix, such as pbu:L21SP3_01632, appear to be sequence matches in KEGG and can belong to other species.

- Maltose + H2O <-> 2 ALPHA-D-GLUCOSE in the cytosol. maltose glucohydrolase (EC 3.2.1.20), encoded by pbu:L21SP3_01632.
- H2O + Sucrose <-> FRUCTOSE + ALPHA-D-GLUCOSE in the cytosol. R06088 (EC 3.2.1.20, 3.2.1.26, 3.2.1.48), encoded by pbu:L21SP3_01632.
- Brachiose + H2O <-> beta-D-Glucose + ALPHA-D-GLUCOSE in the cytosol. Isomaltose 6-alpha-D-glucanohydrolase (EC 3.2.1.10), encoded by gvh:HMPREF9231_0082.
- CELB + H2O <-> 2 beta-D-Glucose in the cytosol. Cellobiose Glucohydrolase (EC 3.2.1.21), encoded by noa:BKM31_32915.
- H2O + Cellopentaose <-> Cellotetraose + ALPHA-D-GLUCOSE in the cytosol. 1,4-beta-D-Glucan glucohydrolase (EC 3.2.1.74), no gene assigned.
- ATP + FRUCTOSE <-> ADP + H+ + 6-O-phosphonato-beta-D-fructofuranose in the cytosol. Hexokinase (EC 2.7.1.1, 2.7.1.4), encoded by gvh:HMPREF9231_0350.
- Maltose <-> TRHL in the cytosol. Maltose alpha-D-glucosylmutase (EC 5.4.99.16), encoded by gvh:HMPREF9231_1307.
- beta-D-Glucose 1-phosphate <-> beta-D-Glucose 6-phosphate in the cytosol. beta-D-Glucose 1-phosphate 1,6-phosphomutase (EC 5.4.2.6), encoded by aarg:Aargi30884_05980.
- Glucose-1-phosphate + Amylose <-> Phosphate + Starch in the cytosol. 1,4-alpha-D-Glucan:orthophosphate alpha-D-glucosyltransferase (EC 2.4.1.1), encoded by gvg:HMPREF0421_20239 or gva:HMPREF0424_0610 or gvg:HMPREF0421_21288 or gvh:HMPREF9231_0024 or thf:MA03_05655 or gvg:HMPREF0421_20237.
- D-Glucoside + H2O <-> ROH + D-Glucose in the cytosol. D-Glucoside glucohydrolase (EC 3.2.1.21), encoded by noa:BKM31_32915.
- Cellohexaose + H2O <-> Cellopentaose + D-Glucose in the cytosol. 1,4-beta-D-Glucan glucohydrolase (EC 3.2.1.74), no gene assigned.
- Celloheptaose + H2O <-> Cellohexaose + D-Glucose in the cytosol. 1,4-beta-D-Glucan glucohydrolase (EC 3.2.1.74), no gene assigned.